UMP biosynthesis III in Eubacterium limosum
Subsystem of Generated by homology with MetaCyc database (JunGeng/Microbiota-D3), a genome-scale metabolic model of Eubacterium limosum. It holds 5 reactions and 7 genes.

1. dihydroorotase;dihydrooratase (DIHYDROOROT-RXN), EC 3.5.2.3
   (S)-dihydroorotate + H2O ⇌ N-carbamoyl-L-aspartate + H+  (system)
   Genes: pyrB [WP_038352474.1] or B2M23_RS05775 [WP_038352475.1]

2. aspartate carbamoyltransferase;aspartate transcarbamylase (ASPCARBTRANS-RXN), EC 2.1.3.2
   carbamoyl phosphate + L-aspartate ⇌ N-carbamoyl-L-aspartate + H+ + phosphate  (system)
   Genes: pyrB [WP_038352474.1]

3. carbamoyl phosphate synthase;carbamoyl-phosphate synthetase;carbamoyl phosphate synthetase;glutamine-dependent carbamoyl-phosphate synthase;carbamoyl-phosphate synthase (glutamine-hydrolysing) (CARBPSYN-RXN), EC 6.3.5.5
   2 ATP + L-glutamine + hydrogencarbonate + H2O → 2 ADP + carbamoyl phosphate + L-glutamate + 2 H+ + phosphate  (system)
   Genes: pyrB [WP_038352474.1] or carB [WP_038353655.1] or carA [WP_038353656.1]

4. dihydroorotate dehydrogenase (OROTATE-REDUCTASE-NADH-RXN), EC 1.3.1.14
   (S)-dihydroorotate + NAD+ → NADH + orotate + H+  (system)
   Genes: B2M23_RS05785 [WP_038352477.1] or B2M23_RS05790 [WP_038352478.1]

5. orotate phosphoribosyltransferase (OROPRIBTRANS-RXN), EC 2.4.2.10
   orotidine 5'-phosphate + diphosphate ⇌ orotate + 5-phospho-alpha-D-ribose 1-diphosphate  (system)
   Genes: pyrE [WP_038354121.1]

Genes: pyrB, B2M23_RS05775, carB, carA, B2M23_RS05785, B2M23_RS05790, pyrE